Path2Models BMID000000140409: DDT degradation
Organism: Shewanella oneidensis (strain MR-1)
2 reactions and 1 gene.
The model assigns no subsystems; reactions are grouped by the KEGG pathway of their KEGG reaction, so a group may be only a fragment of its pathway. Arrows are two-way because the pipeline did not curate directions.

- H(+) + NADH(2-) + 2,3-dihydroxy-DDT <=> (1S,2S)-DDT-2,3-dihydrodiol + NAD(+) in the intracellular. R05395 (EC 1.3.1.-), encoded by SO_4520. KEGG R05395.
- H(+) + 2,3-dihydroxy-DDT + NADPH <=> (1S,2S)-DDT-2,3-dihydrodiol + NADP(+) in the intracellular. R05396 (EC 1.3.1.-), encoded by SO_4520. KEGG R05396.